Sco4: Aromatic Compounds Biosynthesis
Organism: Streptomyces coelicolor A3(2)
5 reactions and 6 genes.

1. 3-dimethylallyl-4-hydroxyphenylpyruvate oxygenase (RXN-14671)
   O2 + 3-dimethylallyl-4-hydroxyphenylpyruvate => CO2 + 3-dimethylallyl-4-hydroxymandelate  (cytoplasm)
   Genes: SCO4787
   Evidence: PMID 12777382

2. 3-dimethylallyl-4-hydroxymandelate oxygenase (RXN-14670)
   O2 + 3-dimethylallyl-4-hydroxymandelate => H2O + CO2 + 3-dimethylallyl-4-hydroxybenzoate  (cytoplasm)
   Genes: SCO4787

3. 2,3-dihydro-2,3-dihydroxybenzoate dehydrogenase (DHBDEHYD-RXN), EC 1.3.1.28
   Nicotinamide adenine dinucleotide + (2S,3S)-2,3-dihydroxy-2,3-dihydrobenzoate => H+ + Nicotinamide adenine dinucleotide - reduced + 2,3-dihydroxybenzoate  (cytoplasm)
   Genes: SCO4168

4. 2-hydroxymuconate 6-semialdehyde dehydrogenase;2-hydroxymuconate-6-semialdehyde dehydrogenase;2-hydroxymuconate semialdehyde dehydrogenase (RXN-8527), EC 1.2.1.85
   H2O + Nicotinamide adenine dinucleotide + (2Z,4E)-2-hydroxy-6-oxohexa-2,4-dienoate => 2 H+ + Nicotinamide adenine dinucleotide - reduced + (2Z,4E)-2-hydroxyhexa-2,4-dienedioate  (cytoplasm)
   Genes: SCO4913 or SCO5666 or SCO7139
   Evidence: PMID 22609919

5. 2-hydroxymuconate tautomerase;4-oxalocrotonate tautomerase (RXN-8529), EC 5.3.2.6
   (2Z,4E)-2-hydroxyhexa-2,4-dienedioate <=> (3E)-2-oxohex-3-enedioate  (cytoplasm)
   Genes: SCO4682

Genes: SCO4787, SCO4682, SCO4168, SCO4913, SCO5666, SCO7139